Nucleotide Metabolism in Lactobacillus helveticus CAUH18
Subsystem of EMBL GEMs Lactobacillus helveticus CAUH18, a genome-scale metabolic model of Lactobacillus helveticus CAUH18. It holds 4 reactions and 4 genes.
The model file names no subsystems; reactions are grouped by the subsystem or pathway that their identifiers have in BiGG, VMH, KEGG or MetaCyc, so a group may be only a fragment of its pathway.

1. Adenylate kinase (Inorganic triphosphate) (ADK2), EC 2.7.4.3
   AMP + Inorganic triphosphate <=> ADP + Diphosphate  (cytosol)
   Genes: AADV52_RS10035 [WP_003625812_1]

2. CMP deaminase (CMPDAi), EC 3.5.4.12
   CMP + H+ + H2O => Ammonium + UMP  (cytosol)
   Genes: WP_023061527.1

3. CTP synthase  NH3 (CTPS1), EC 6.3.4.2
   ATP + Ammonium + UTP => ADP + CTP + 2 H+ + Phosphate  (cytosol)
   Genes: WP_003625589.1

4. 5-Methylcytosine aminohydrolase (MCSNAH), EC 3.5.4.1
   H+ + H2O + 5-Methylcytosine <=> Ammonium + Thymine  (cytosol)
   Genes: WP_003631532.1